blankName (saracardoso/Metabolic_Models): Transport reactions (part 4 of 21)
Organism: Homo sapiens
4034 reactions and 586 genes.

476. MAR06191
   HCO3- [cytosol] + prostaglandin E1 [extracellular] + S-glutathionyl-2-4-dinitrobenzene [cytosol] => HCO3- [extracellular] + prostaglandin E1 [cytosol] + S-glutathionyl-2-4-dinitrobenzene [extracellular]
   Genes: SLCO1B1
   Evidence: PMID 14579113, 11076396 Closed in the default model.

477. MAR06192
   HCO3- [cytosol] + prostaglandin E1 [extracellular] + S-glutathionyl-ethacrynic acid [cytosol] => HCO3- [extracellular] + prostaglandin E1 [cytosol] + S-glutathionyl-ethacrynic acid [extracellular]
   Genes: SLCO1B1
   Evidence: PMID 14579113, 11076396 Closed in the default model.

478. MAR06268
   prostaglandin E1 [extracellular] => prostaglandin E1 [cytosol]
   Genes: SLCO2A1 or SLCO3A1
   Evidence: PMID 12883891, 12856180, 11023036, 1554704, 18021224, 4553030, 793184, 8725559, 8781017, 12739169 Closed in the default model.

479. MAR08933
   HCO3- [cytosol] + prostaglandin E1 [extracellular] => HCO3- [extracellular] + prostaglandin E1 [cytosol]
   Genes: SLCO2A1

480. MAR06267
   prostaglandin D3 [cytosol] <=> prostaglandin D3 [extracellular]
   Genes: SLC22A10
   Evidence: PMID 12883891, 12856180, 11023036, 1554704, 18021224, 4553030, 793184, 8725559, 8781017, 12739169

481. MAR06187
   glutathionyl-leukotriene C4 [cytosol] + HCO3- [cytosol] + prostaglandin D3 [extracellular] => glutathionyl-leukotriene C4 [extracellular] + HCO3- [extracellular] + prostaglandin D3 [cytosol]
   Genes: SLCO1B1
   Evidence: PMID 14579113, 11076396 Closed in the default model.

482. MAR06188
   HCO3- [cytosol] + prostaglandin D3 [extracellular] + S-glutathionyl-2-4-dinitrobenzene [cytosol] => HCO3- [extracellular] + prostaglandin D3 [cytosol] + S-glutathionyl-2-4-dinitrobenzene [extracellular]
   Genes: SLCO1B1
   Evidence: PMID 14579113, 11076396 Closed in the default model.

483. MAR06189
   HCO3- [cytosol] + prostaglandin D3 [extracellular] + S-glutathionyl-ethacrynic acid [cytosol] => HCO3- [extracellular] + prostaglandin D3 [cytosol] + S-glutathionyl-ethacrynic acid [extracellular]
   Genes: SLCO1B1
   Evidence: PMID 14579113, 11076396 Closed in the default model.

484. MAR01331
   prostaglandin D2 [cytosol] <=> prostaglandin D2 [endoplasmic reticulum]

485. MAR06265
   prostaglandin D1 [cytosol] <=> prostaglandin D1 [extracellular]
   Genes: SLC22A10
   Evidence: PMID 12883891, 12856180, 11023036, 1554704, 18021224, 4553030, 793184, 8725559, 8781017, 12739169

486. MAR06181
   glutathionyl-leukotriene C4 [cytosol] + HCO3- [cytosol] + prostaglandin D1 [extracellular] => glutathionyl-leukotriene C4 [extracellular] + HCO3- [extracellular] + prostaglandin D1 [cytosol]
   Genes: SLCO1B1
   Evidence: PMID 14579113, 11076396 Closed in the default model.

487. MAR06182
   HCO3- [cytosol] + prostaglandin D1 [extracellular] + S-glutathionyl-2-4-dinitrobenzene [cytosol] => HCO3- [extracellular] + prostaglandin D1 [cytosol] + S-glutathionyl-2-4-dinitrobenzene [extracellular]
   Genes: SLCO1B1
   Evidence: PMID 14579113, 11076396 Closed in the default model.

488. MAR06183
   HCO3- [cytosol] + prostaglandin D1 [extracellular] + S-glutathionyl-ethacrynic acid [cytosol] => HCO3- [extracellular] + prostaglandin D1 [cytosol] + S-glutathionyl-ethacrynic acid [extracellular]
   Genes: SLCO1B1
   Evidence: PMID 14579113, 11076396 Closed in the default model.

489. MAR06264
   prostaglandin C2 [cytosol] => prostaglandin C2 [extracellular]
   Genes: SLC22A10
   Evidence: PMID 12883891, 12856180, 11023036, 1554704, 18021224, 4553030, 793184, 8725559, 8781017, 12739169 Closed in the default model.

490. MAR06178
   glutathionyl-leukotriene C4 [cytosol] + HCO3- [cytosol] + prostaglandin C2 [extracellular] => glutathionyl-leukotriene C4 [extracellular] + HCO3- [extracellular] + prostaglandin C2 [cytosol]
   Genes: SLCO1B1
   Evidence: PMID 14579113, 11076396 Closed in the default model.

491. MAR06179
   HCO3- [cytosol] + prostaglandin C2 [extracellular] + S-glutathionyl-2-4-dinitrobenzene [cytosol] => HCO3- [extracellular] + prostaglandin C2 [cytosol] + S-glutathionyl-2-4-dinitrobenzene [extracellular]
   Genes: SLCO1B1
   Evidence: PMID 14579113, 11076396 Closed in the default model.

492. MAR06263
   prostaglandin C1 [cytosol] <=> prostaglandin C1 [extracellular]
   Genes: SLC22A10
   Evidence: PMID 12883891, 12856180, 11023036, 1554704, 18021224, 4553030, 793184, 8725559, 8781017, 12739169

493. MAR06175
   glutathionyl-leukotriene C4 [cytosol] + HCO3- [cytosol] + prostaglandin C1 [extracellular] => glutathionyl-leukotriene C4 [extracellular] + HCO3- [extracellular] + prostaglandin C1 [cytosol]
   Genes: SLCO1B1
   Evidence: PMID 14579113, 11076396 Closed in the default model.

494. MAR06176
   HCO3- [cytosol] + prostaglandin C1 [extracellular] + S-glutathionyl-2-4-dinitrobenzene [cytosol] => HCO3- [extracellular] + prostaglandin C1 [cytosol] + S-glutathionyl-2-4-dinitrobenzene [extracellular]
   Genes: SLCO1B1
   Evidence: PMID 14579113, 11076396 Closed in the default model.

495. MAR06177
   HCO3- [cytosol] + prostaglandin C1 [extracellular] + S-glutathionyl-ethacrynic acid [cytosol] => HCO3- [extracellular] + prostaglandin C1 [cytosol] + S-glutathionyl-ethacrynic acid [extracellular]
   Genes: SLCO1B1
   Evidence: PMID 14579113, 11076396 Closed in the default model.

496. MAR06262
   prostaglandin B2 [cytosol] <=> prostaglandin B2 [extracellular]
   Genes: SLC22A10
   Evidence: PMID 12883891, 12856180, 11023036, 1554704, 18021224, 4553030, 793184, 8725559, 8781017, 12739169

497. MAR06172
   glutathionyl-leukotriene C4 [cytosol] + HCO3- [cytosol] + prostaglandin B2 [extracellular] => glutathionyl-leukotriene C4 [extracellular] + HCO3- [extracellular] + prostaglandin B2 [cytosol]
   Genes: SLCO1B1
   Evidence: PMID 14579113, 11076396 Closed in the default model.

498. MAR06173
   HCO3- [cytosol] + prostaglandin B2 [extracellular] + S-glutathionyl-2-4-dinitrobenzene [cytosol] => HCO3- [extracellular] + prostaglandin B2 [cytosol] + S-glutathionyl-2-4-dinitrobenzene [extracellular]
   Genes: SLCO1B1
   Evidence: PMID 14579113, 11076396 Closed in the default model.

499. MAR06174
   HCO3- [cytosol] + prostaglandin B2 [extracellular] + S-glutathionyl-ethacrynic acid [cytosol] => HCO3- [extracellular] + prostaglandin B2 [cytosol] + S-glutathionyl-ethacrynic acid [extracellular]
   Genes: SLCO1B1
   Evidence: PMID 14579113, 11076396 Closed in the default model.

500. MAR06261
   prostaglandin B1 [cytosol] <=> prostaglandin B1 [extracellular]
   Genes: SLC22A10
   Evidence: PMID 12883891, 12856180, 11023036, 1554704, 18021224, 4553030, 793184, 8725559, 8781017, 12739169

501. MAR06169
   glutathionyl-leukotriene C4 [cytosol] + HCO3- [cytosol] + prostaglandin B1 [extracellular] => glutathionyl-leukotriene C4 [extracellular] + HCO3- [extracellular] + prostaglandin B1 [cytosol]
   Genes: SLCO1B1
   Evidence: PMID 14579113, 11076396 Closed in the default model.

502. MAR06170
   HCO3- [cytosol] + prostaglandin B1 [extracellular] + S-glutathionyl-2-4-dinitrobenzene [cytosol] => HCO3- [extracellular] + prostaglandin B1 [cytosol] + S-glutathionyl-2-4-dinitrobenzene [extracellular]
   Genes: SLCO1B1
   Evidence: PMID 14579113, 11076396 Closed in the default model.

503. MAR06171
   HCO3- [cytosol] + prostaglandin B1 [extracellular] + S-glutathionyl-ethacrynic acid [cytosol] => HCO3- [extracellular] + prostaglandin B1 [cytosol] + S-glutathionyl-ethacrynic acid [extracellular]
   Genes: SLCO1B1
   Evidence: PMID 14579113, 11076396 Closed in the default model.

504. MAR06259
   prostaglandin A1 [cytosol] => prostaglandin A1 [extracellular]
   Genes: SLC22A10
   Evidence: PMID 12883891, 12856180, 11023036, 1554704, 18021224, 4553030, 793184, 8725559, 8781017, 12739169 Closed in the default model.

505. MAR06163
   glutathionyl-leukotriene C4 [cytosol] + HCO3- [cytosol] + prostaglandin A1 [extracellular] => glutathionyl-leukotriene C4 [extracellular] + HCO3- [extracellular] + prostaglandin A1 [cytosol]
   Genes: SLCO1B1
   Evidence: PMID 14579113, 11076396 Closed in the default model.

506. MAR06164
   HCO3- [cytosol] + prostaglandin A1 [extracellular] + S-glutathionyl-2-4-dinitrobenzene [cytosol] => HCO3- [extracellular] + prostaglandin A1 [cytosol] + S-glutathionyl-2-4-dinitrobenzene [extracellular]
   Genes: SLCO1B1
   Evidence: PMID 14579113, 11076396 Closed in the default model.

507. MAR06165
   HCO3- [cytosol] + prostaglandin A1 [extracellular] + S-glutathionyl-ethacrynic acid [cytosol] => HCO3- [extracellular] + prostaglandin A1 [cytosol] + S-glutathionyl-ethacrynic acid [extracellular]
   Genes: SLCO1B1
   Evidence: PMID 14579113, 11076396 Closed in the default model.

508. MAR06256
   leukotriene F4 [cytosol] <=> leukotriene F4 [extracellular]
   Genes: SLC22A10
   Evidence: PMID 12883891, 12856180, 11023036, 1554704, 18021224, 4553030, 793184, 8725559, 8781017, 12739169

509. MAR06157
   glutathionyl-leukotriene C4 [cytosol] + HCO3- [cytosol] + leukotriene F4 [extracellular] => glutathionyl-leukotriene C4 [extracellular] + HCO3- [extracellular] + leukotriene F4 [cytosol]
   Genes: SLCO1B1
   Evidence: PMID 14579113, 11076396 Closed in the default model.

510. MAR06158
   HCO3- [cytosol] + leukotriene F4 [extracellular] + S-glutathionyl-2-4-dinitrobenzene [cytosol] => HCO3- [extracellular] + leukotriene F4 [cytosol] + S-glutathionyl-2-4-dinitrobenzene [extracellular]
   Genes: SLCO1B1
   Evidence: PMID 14579113, 11076396 Closed in the default model.

511. MAR06159
   HCO3- [cytosol] + leukotriene F4 [extracellular] + S-glutathionyl-ethacrynic acid [cytosol] => HCO3- [extracellular] + leukotriene F4 [cytosol] + S-glutathionyl-ethacrynic acid [extracellular]
   Genes: SLCO1B1
   Evidence: PMID 14579113, 11076396 Closed in the default model.

512. MAR06255
   leukotriene B4 [cytosol] => leukotriene B4 [extracellular]
   Genes: SLC22A10
   Evidence: PMID 12883891, 12856180, 11023036, 1554704, 18021224, 4553030, 793184, 8725559, 8781017, 12739169 Closed in the default model.

513. MAR06151
   glutathionyl-leukotriene C4 [cytosol] + HCO3- [cytosol] + leukotriene B4 [extracellular] => glutathionyl-leukotriene C4 [extracellular] + HCO3- [extracellular] + leukotriene B4 [cytosol]
   Genes: SLCO1B1
   Evidence: PMID 14579113, 11076396 Closed in the default model.

514. MAR01104
   leukotriene B4 [cytosol] <=> leukotriene B4 [peroxisome]

515. MAR08915
   leukotriene B4 [cytosol] <=> leukotriene B4 [endoplasmic reticulum]

516. MAR06152
   HCO3- [cytosol] + leukotriene B4 [extracellular] + S-glutathionyl-2-4-dinitrobenzene [cytosol] => HCO3- [extracellular] + leukotriene B4 [cytosol] + S-glutathionyl-2-4-dinitrobenzene [extracellular]
   Genes: SLCO1B1
   Evidence: PMID 14579113, 11076396 Closed in the default model.

517. MAR06153
   HCO3- [cytosol] + leukotriene B4 [extracellular] + S-glutathionyl-ethacrynic acid [cytosol] => HCO3- [extracellular] + leukotriene B4 [cytosol] + S-glutathionyl-ethacrynic acid [extracellular]
   Genes: SLCO1B1
   Evidence: PMID 14579113, 11076396 Closed in the default model.

518. MAR06254
   leukotriene A4 [cytosol] => leukotriene A4 [extracellular]
   Genes: SLC22A10
   Evidence: PMID 12883891, 12856180, 11023036, 1554704, 18021224, 4553030, 793184, 8725559, 8781017, 12739169 Closed in the default model.

519. MAR06148
   glutathionyl-leukotriene C4 [cytosol] + HCO3- [cytosol] + leukotriene A4 [extracellular] => glutathionyl-leukotriene C4 [extracellular] + HCO3- [extracellular] + leukotriene A4 [cytosol]
   Genes: SLCO1B1
   Evidence: PMID 14579113, 11076396 Closed in the default model.

520. MAR01094
   leukotriene A4 [cytosol] <=> leukotriene A4 [nucleus]

521. MAR08914
   leukotriene A4 [cytosol] => leukotriene A4 [endoplasmic reticulum] Closed in the default model.

522. MAR06149
   HCO3- [cytosol] + leukotriene A4 [extracellular] + S-glutathionyl-2-4-dinitrobenzene [cytosol] => HCO3- [extracellular] + leukotriene A4 [cytosol] + S-glutathionyl-2-4-dinitrobenzene [extracellular]
   Genes: SLCO1B1
   Evidence: PMID 14579113, 11076396 Closed in the default model.

523. MAR06150
   HCO3- [cytosol] + leukotriene A4 [extracellular] + S-glutathionyl-ethacrynic acid [cytosol] => HCO3- [extracellular] + leukotriene A4 [cytosol] + S-glutathionyl-ethacrynic acid [extracellular]
   Genes: SLCO1B1
   Evidence: PMID 14579113, 11076396 Closed in the default model.

524. MAR06251
   LTD4 [cytosol] <=> LTD4 [extracellular]
   Evidence: PMID 12883891, 12856180, 11023036, 1554704, 18021224, 4553030, 793184, 8725559, 8781017, 12739169

525. MAR06139
   glutathionyl-leukotriene C4 [cytosol] + HCO3- [cytosol] + LTD4 [extracellular] => glutathionyl-leukotriene C4 [extracellular] + HCO3- [extracellular] + LTD4 [cytosol]
   Genes: SLCO1B1
   Evidence: PMID 14579113, 11076396 Closed in the default model.

526. MAR08553
   LTD4 [cytosol] => LTD4 [endoplasmic reticulum] Closed in the default model.

527. MAR06140
   HCO3- [cytosol] + LTD4 [extracellular] + S-glutathionyl-2-4-dinitrobenzene [cytosol] => HCO3- [extracellular] + LTD4 [cytosol] + S-glutathionyl-2-4-dinitrobenzene [extracellular]
   Genes: SLCO1B1
   Evidence: PMID 14579113, 11076396 Closed in the default model.

528. MAR06141
   HCO3- [cytosol] + LTD4 [extracellular] + S-glutathionyl-ethacrynic acid [cytosol] => HCO3- [extracellular] + LTD4 [cytosol] + S-glutathionyl-ethacrynic acid [extracellular]
   Genes: SLCO1B1
   Evidence: PMID 14579113, 11076396 Closed in the default model.

529. Bile Acid Intracellular Transport, EC 6.2.1.5
   taurocholate [extracellular] <=> taurocholate [cytosol]

530. MAR06530
   chloride [extracellular] + 2 sulfate [cytosol] => chloride [cytosol] + 2 sulfate [extracellular]
   Genes: SLC26A6

531. MAR07699
   2 Na+ [extracellular] + sulfate [extracellular] => 2 Na+ [cytosol] + sulfate [cytosol]
   Genes: SLC13A1 or SLC13A4 Closed in the default model.

532. MAR04863
   succinate [cytosol] + sulfate [mitochondria] <=> succinate [mitochondria] + sulfate [cytosol]
   Genes: SLC25A10
   Evidence: PMID 14598172, 10585886, 4424886, 4441366, 5099217, 8329439

533. MAR07770
   sulfate [cytosol] <=> sulfate [lysosome]

534. Active Transport, EC 4.1.3.6
   ATP [cytosol] + H2O [cytosol] + sulfate [cytosol] => ADP [cytosol] + H+ [cytosol] + Pi [cytosol] + sulfate [extracellular]
   Evidence: PMID 15297262 Closed in the default model.

535. MAR07700
   3 Na+ [extracellular] + sulfate [extracellular] => 3 Na+ [cytosol] + sulfate [cytosol]
   Genes: SLC13A1 Closed in the default model.

536. Transport of 5-Hydroxyindoleacetate
   sulfate [cytosol] + 5-hydroxyindoleacetate [extracellular] <=> 5-hydroxyindoleacetate [cytosol] + sulfate [extracellular]
   Genes: SLC4A1

537. MAR08736
   oxalate [cytosol] + 2 sulfate [extracellular] => oxalate [extracellular] + 2 sulfate [cytosol]
   Genes: SLC26A6

538. MAR07902
   2 HCO3- [cytosol] + oxalate [extracellular] => 2 HCO3- [extracellular] + oxalate [cytosol]
   Genes: SLC26A3 or SLC26A1 or SLC26A2 Closed in the default model.

539. MAR06531
   2 chloride [extracellular] + oxalate [cytosol] => 2 chloride [cytosol] + oxalate [extracellular]
   Genes: SLC26A6 Closed in the default model.

540. MAR06331
   oxalate [cytosol] + Pi [mitochondria] => oxalate [mitochondria] + Pi [cytosol]
   Genes: SLC25A10
   Evidence: PMID 14598172, 10585886, 4424886, 4441366, 5099217, 8329439 Closed in the default model.

541. Transport of Quinolinic Acid
   sulfate [cytosol] + quinolinate [extracellular] <=> quinolinate [cytosol] + sulfate [extracellular]
   Genes: SLC22A6

542. MAR09590
   2 H+ [extracellular] + sulfate [extracellular] => 2 H+ [cytosol] + sulfate [cytosol]
   Genes: SLC26A1 or SLC26A2 Closed in the default model.

543. MAR03951
   Na+ [cytosol] + sulfite [cytosol] => Na+ [extracellular] + sulfite [extracellular] Closed in the default model.

544. MAR04184, EC 1.8.2.1
   2 ferricytochrome C [mitochondria] + H2O [cytosol] + sulfite [cytosol] => 2 ferrocytochrome C [mitochondria] + 2 H+ [cytosol] + sulfate [cytosol]
   Genes: SUOX
   Evidence: PMID 17459792

545. MAR04865
   malate [cytosol] + Pi [mitochondria] => malate [mitochondria] + Pi [cytosol]
   Genes: SLC25A10
   Evidence: PMID 14598172, 10585886, 4424886, 4441366, 5099217, 8329439 Closed in the default model.

546. MAR03949
   malate [mitochondria] + OAA [cytosol] => malate [cytosol] + OAA [mitochondria]

547. MAR04867
   malate [cytosol] + sulfate [mitochondria] => malate [mitochondria] + sulfate [cytosol]
   Genes: SLC25A10
   Evidence: PMID 14598172, 10585886, 4424886, 4441366, 5099217, 8329439 Closed in the default model.

548. MAR04868
   malate [cytosol] + sulfite [mitochondria] => malate [mitochondria] + sulfite [cytosol]
   Genes: SLC25A10
   Evidence: PMID 14598172, 10585886, 4424886, 4441366, 5099217, 8329439 Closed in the default model.

549. MAR06522
   malate [cytosol] + thiosulfate [mitochondria] => malate [mitochondria] + thiosulfate [cytosol]
   Genes: SLC25A10 Closed in the default model.

550. Transport of L-Malate
   malate [extracellular] <=> malate [cytosol]

551. MAR04862
   Pi [mitochondria] + succinate [cytosol] => Pi [cytosol] + succinate [mitochondria]
   Genes: SLC25A10
   Evidence: PMID 14598172, 10585886, 4424886, 4441366, 5099217, 8329439 Closed in the default model.

552. MAR04864
   succinate [cytosol] + sulfite [mitochondria] => succinate [mitochondria] + sulfite [cytosol]
   Genes: SLC25A10
   Evidence: PMID 14598172, 10585886, 4424886, 4441366, 5099217, 8329439 Closed in the default model.

553. MAR06987
   succinate [cytosol] <=> succinate [peroxisome]

554. Folate Transport by Oat1
   AKG [cytosol] + folate [extracellular] + Na+ [extracellular] => AKG [extracellular] + folate [cytosol] + Na+ [cytosol]
   Genes: SLC22A6 Closed in the default model.

555. Transport of Glutarate, Extracellular, Antiport
   AKG [extracellular] + Glutarate [cytosol] => AKG [cytosol] + Glutarate [extracellular]
   Genes: SLC22A8 Closed in the default model.

556. Transport by Oat1/Oat3 into Extracellular Space
   AKG [cytosol] + 5-hydroxytryptophol [extracellular] <=> 5-hydroxytryptophol [cytosol] + AKG [extracellular]
   Genes: SLC22A8 or SLC22A6
   Evidence: PMID 14737013

557. Pyruvate Transport by Smct1
   Na+ [extracellular] + pyruvate [extracellular] => Na+ [cytosol] + pyruvate [cytosol]
   Genes: SLC5A8 Closed in the default model.

558. Acetoacetate Intracellular Transport Unknown Mechanism, EC 2.3.1.16
   acetoacetate [cytosol] <=> acetoacetate [peroxisome]

559. MAR05016
   (R)-3-hydroxybutanoate [cytosol] + H+ [cytosol] => (R)-3-hydroxybutanoate [mitochondria] + H+ [mitochondria]
   Genes: SLC16A1
   Evidence: PMID 12739169, 18305372

560. MAR05015
   (R)-3-hydroxybutanoate [mitochondria] + H+ [inner mitochondria] => (R)-3-hydroxybutanoate [cytosol] + H+ [mitochondria]

561. Transport of L-2-Aminoadipate
   L-2-aminoadipate [extracellular] <=> L-2-aminoadipate [cytosol]

562. MAR05442
   ATP [cytosol] + GSH [cytosol] + H2O [cytosol] => ADP [cytosol] + GSH [extracellular] + H+ [cytosol] + Pi [cytosol]
   Genes: ABCC5 Closed in the default model.

563. MAR04940
   GSH [cytosol] + Pi [mitochondria] => GSH [mitochondria] + Pi [cytosol]
   Genes: SLC25A10
   Evidence: PMID 15845418, 16600197, 9639574 Closed in the default model.

564. MAR09014
   GSH [cytosol] => GSH [peroxisome]

565. MAR01035
   GSH [cytosol] <=> GSH [endoplasmic reticulum]

566. Utilized Transport, EC 1.8.1.9
   GSH [cytosol] => GSH [extracellular]
   Evidence: PMID 15845416 Closed in the default model.

567. MAR05443
   ATP [cytosol] + glutathionyl-leukotriene C4 [cytosol] + H2O [cytosol] => ADP [cytosol] + glutathionyl-leukotriene C4 [extracellular] + H+ [cytosol] + Pi [cytosol]
   Genes: ABCC5 Closed in the default model.

568. MAR06123
   arachidonate [extracellular] + glutathionyl-leukotriene C4 [cytosol] + HCO3- [cytosol] => arachidonate [cytosol] + glutathionyl-leukotriene C4 [extracellular] + HCO3- [extracellular]
   Genes: SLCO1B1
   Evidence: PMID 14579113, 11076396 Closed in the default model.

569. MAR06126
   glutathionyl-leukotriene C4 [cytosol] + HCO3- [cytosol] + leukotriene C4 [extracellular] => glutathionyl-leukotriene C4 [extracellular] + HCO3- [extracellular] + leukotriene C4 [cytosol]
   Genes: SLCO1B1
   Evidence: PMID 14579113, 11076396 Closed in the default model.

570. MAR01082
   leukotriene C4 [cytosol] => leukotriene C4 [extracellular]
   Genes: ABCC1
   Evidence: PMID 2753893, 10064732 Closed in the default model.

571. MAR06127
   HCO3- [cytosol] + leukotriene C4 [extracellular] + S-glutathionyl-2-4-dinitrobenzene [cytosol] => HCO3- [extracellular] + leukotriene C4 [cytosol] + S-glutathionyl-2-4-dinitrobenzene [extracellular]
   Genes: SLCO1B1
   Evidence: PMID 14579113, 11076396 Closed in the default model.

572. MAR06128
   HCO3- [cytosol] + leukotriene C4 [extracellular] + S-glutathionyl-ethacrynic acid [cytosol] => HCO3- [extracellular] + leukotriene C4 [cytosol] + S-glutathionyl-ethacrynic acid [extracellular]
   Genes: SLCO1B1
   Evidence: PMID 14579113, 11076396 Closed in the default model.

573. MAR08551
   HCO3- [cytosol] + leukotriene C4 [extracellular] => HCO3- [extracellular] + leukotriene C4 [cytosol]
   Genes: SLCO1B3 or SLCO1B1 Closed in the default model.

574. Leukotriene Transport by ABCa8
   ATP [cytosol] + H2O [cytosol] + leukotriene C4 [extracellular] => ADP [cytosol] + H+ [cytosol] + leukotriene C4 [cytosol] + Pi [cytosol]
   Genes: ABCA8 Closed in the default model.

575. MAR06145
   glutathionyl-leukotriene C4 [cytosol] + HCO3- [cytosol] + thromboxane B2 [extracellular] => glutathionyl-leukotriene C4 [extracellular] + HCO3- [extracellular] + thromboxane B2 [cytosol]
   Genes: SLCO1B1
   Evidence: PMID 14579113, 11076396 Closed in the default model.

576. MAR06253
   thromboxane B2 [cytosol] => thromboxane B2 [extracellular]
   Genes: SLC22A10
   Evidence: PMID 12883891, 12856180, 11023036, 1554704, 18021224, 4553030, 793184, 8725559, 8781017, 12739169 Closed in the default model.

577. MAR06146
   HCO3- [cytosol] + S-glutathionyl-2-4-dinitrobenzene [cytosol] + thromboxane B2 [extracellular] => HCO3- [extracellular] + S-glutathionyl-2-4-dinitrobenzene [extracellular] + thromboxane B2 [cytosol]
   Genes: SLCO1B1
   Evidence: PMID 14579113, 11076396 Closed in the default model.

578. Transport of Thromboxane B2
   thromboxane B2 [cytosol] => thromboxane B2 [endoplasmic reticulum] Closed in the default model.

579. Transport of Thromboxane B2
   ATP [cytosol] + H2O [cytosol] + thromboxane B2 [cytosol] => ADP [cytosol] + H+ [cytosol] + Pi [cytosol] + thromboxane B2 [extracellular]
   Evidence: PMID 15070098 Closed in the default model.

580. MAR06147
   HCO3- [cytosol] + S-glutathionyl-ethacrynic acid [cytosol] + thromboxane B2 [extracellular] => HCO3- [extracellular] + S-glutathionyl-ethacrynic acid [extracellular] + thromboxane B2 [cytosol]
   Genes: SLCO1B1
   Evidence: PMID 14579113, 11076396 Closed in the default model.

581. MAR06154
   glutathionyl-leukotriene C4 [cytosol] + HCO3- [cytosol] + leukotriene E4 [extracellular] => glutathionyl-leukotriene C4 [extracellular] + HCO3- [extracellular] + leukotriene E4 [cytosol]
   Genes: SLCO1B1
   Evidence: PMID 14579113, 11076396 Closed in the default model.

582. MAR01086
   leukotriene E4 [cytosol] => leukotriene E4 [extracellular]
   Genes: SLC22A10
   Evidence: PMID 12883891, 12856180, 11023036, 1554704, 18021224, 4553030, 793184, 8725559, 8781017, 12739169 Closed in the default model.

583. MAR06155
   HCO3- [cytosol] + leukotriene E4 [extracellular] + S-glutathionyl-2-4-dinitrobenzene [cytosol] => HCO3- [extracellular] + leukotriene E4 [cytosol] + S-glutathionyl-2-4-dinitrobenzene [extracellular]
   Genes: SLCO1B1
   Evidence: PMID 14579113, 11076396 Closed in the default model.

584. MAR01286
   leukotriene E4 [cytosol] => leukotriene E4 [peroxisome]

585. MAR01089
   leukotriene E4 [cytosol] <=> leukotriene E4 [nucleus]

586. MAR06156
   HCO3- [cytosol] + leukotriene E4 [extracellular] + S-glutathionyl-ethacrynic acid [cytosol] => HCO3- [extracellular] + leukotriene E4 [cytosol] + S-glutathionyl-ethacrynic acid [extracellular]
   Genes: SLCO1B1
   Evidence: PMID 14579113, 11076396 Closed in the default model.

587. MAR06184
   glutathionyl-leukotriene C4 [cytosol] + HCO3- [cytosol] + prostaglandin D2 [extracellular] => glutathionyl-leukotriene C4 [extracellular] + HCO3- [extracellular] + prostaglandin D2 [cytosol]
   Genes: SLCO1B1
   Evidence: PMID 14579113, 11076396 Closed in the default model.

588. MAR06199
   glutathionyl-leukotriene C4 [cytosol] + HCO3- [cytosol] + prostaglandin F2alpha [extracellular] => glutathionyl-leukotriene C4 [extracellular] + HCO3- [extracellular] + prostaglandin F2alpha [cytosol]
   Genes: SLCO1B1
   Evidence: PMID 14579113, 11076396 Closed in the default model.

589. Resistance-Nodulation-Cell Division (Rnd) Tcdb:2.A.60.1.14
   glutathionyl-leukotriene C4 [cytosol] + HCO3- [cytosol] + Chenodeoxycholate [extracellular] => glutathionyl-leukotriene C4 [extracellular] + HCO3- [extracellular] + Chenodeoxycholate [cytosol]
   Genes: SLCO1A2
   Evidence: PMID 11076394, 11076396, 14579113 Closed in the default model.

590. ATP-Binding Cassette (ABC) Tcdb:3.A.1.208.2
   ATP [cytosol] + H2O [cytosol] + Chenodeoxycholate [cytosol] => ADP [cytosol] + H+ [cytosol] + Pi [cytosol] + Chenodeoxycholate [extracellular]
   Genes: ABCC2
   Evidence: PMID 14716480, 15209530, 15297262 Closed in the default model.

591. Glycoside-Pentoside-Hexuronide (Gph):Cation Symporter Tcdb:2.A.28.1.1
   2 Na+ [extracellular] + Chenodeoxycholate [extracellular] => 2 Na+ [cytosol] + Chenodeoxycholate [cytosol]
   Genes: SLC10A1
   Evidence: PMID 11076396, 11819755, 17404808, 6384004 Closed in the default model.

592. Facilitated Diffusion
   Chenodeoxycholate [cytosol] => Chenodeoxycholate [endoplasmic reticulum]
   Evidence: PMID 15975683 Closed in the default model.

593. Formation of Sulfochenodeoxycholate
   PAPS + Chenodeoxycholate => H+ + PAP + sulfochenodeoxycholate  (cytosol)
   Genes: SULT2A1
   Evidence: PMID 19131563, 16949895 Closed in the default model.

594. Resistance-Nodulation-Cell Division (Rnd) Tcdb:2.A.60.1.14
   HCO3- [cytosol] + S-glutathionyl-2-4-dinitrobenzene [cytosol] + Chenodeoxycholate [extracellular] => HCO3- [extracellular] + S-glutathionyl-2-4-dinitrobenzene [extracellular] + Chenodeoxycholate [cytosol]
   Genes: SLCO1A2
   Evidence: PMID 11076394, 11076396, 14579113 Closed in the default model.

595. Resistance-Nodulation-Cell Division (Rnd) Tcdb:2.A.60.1.14
   HCO3- [cytosol] + S-glutathionyl-ethacrynic acid [cytosol] + Chenodeoxycholate [extracellular] => HCO3- [extracellular] + S-glutathionyl-ethacrynic acid [extracellular] + Chenodeoxycholate [cytosol]
   Genes: SLCO1A2
   Evidence: PMID 11076394, 11076396, 14579113

596. MAR06134
   dehydroepiandrosterone sulfate [extracellular] + HCO3- [cytosol] + S-glutathionyl-2-4-dinitrobenzene [cytosol] => dehydroepiandrosterone sulfate [cytosol] + HCO3- [extracellular] + S-glutathionyl-2-4-dinitrobenzene [extracellular]
   Genes: SLCO1B1
   Evidence: PMID 14579113, 11076396 Closed in the default model.

597. MAR06249
   dehydroepiandrosterone sulfate [extracellular] => dehydroepiandrosterone sulfate [cytosol]
   Genes: ABCC11 or SLCO2B1
   Evidence: PMID 12883891, 12856180, 11023036, 1554704, 18021224, 4553030, 793184, 8725559, 8781017, 12739169 Closed in the default model.

598. MAR08847
   dehydroepiandrosterone sulfate [extracellular] + HCO3- [cytosol] => dehydroepiandrosterone sulfate [cytosol] + HCO3- [extracellular]
   Genes: SLCO1A2 or SLCO1B3 or SLCO1B1 or SLCO2B1 Closed in the default model.

599. MAR06132
   estrone 3-sulfate [extracellular] + HCO3- [cytosol] + S-glutathionyl-ethacrynic acid [cytosol] => estrone 3-sulfate [cytosol] + HCO3- [extracellular] + S-glutathionyl-ethacrynic acid [extracellular]
   Genes: SLCO1B1
   Evidence: PMID 14579113, 11076396 Closed in the default model.

600. MAR06248
   estrone 3-sulfate [extracellular] => estrone 3-sulfate [cytosol]
   Genes: SLCO2B1
   Evidence: PMID 12883891, 12856180, 11023036, 1554704, 18021224, 4553030, 793184, 8725559, 8781017, 12739169 Closed in the default model.

601. MAR07946
   estrone 3-sulfate [extracellular] + 2 Na+ [extracellular] => estrone 3-sulfate [cytosol] + 2 Na+ [cytosol]
   Genes: SLC10A1 or SLC10A2 Closed in the default model.

602. Estrone-Sulphate Transport by ABCa8
   ATP [cytosol] + estrone 3-sulfate [extracellular] + H2O [cytosol] => ADP [cytosol] + estrone 3-sulfate [cytosol] + H+ [cytosol] + Pi [cytosol]
   Genes: ABCA8 Closed in the default model.

603. Transport of Folate
   folate [extracellular] + H+ [extracellular] => folate [cytosol] + H+ [cytosol]
   Genes: SLC46A1
   Evidence: PMID 19762432 Closed in the default model.

604. Folate Transport by OATP
   folate [extracellular] + HCO3- [cytosol] => folate [cytosol] + HCO3- [extracellular]
   Genes: SLCO1A2 or SLCO1B1 Closed in the default model.

605. Transport of Trans-4-Coumarate, Extracellular
   4-coumarate [cytosol] + hydroxide [extracellular] <=> hydroxide [cytosol] + 4-coumarate [extracellular]
   Genes: SLC22A11
   Evidence: PMID 21538853, 17229912

606. Transport by Rfc into Extracellular Space
   hydroxide [cytosol] + 5,10-methylene-THF [extracellular] => 5,10-methylene-THF [cytosol] + hydroxide [extracellular]
   Genes: SLC19A1
   Evidence: PMID 12852262 Closed in the default model.

607. MAR03950
   5,10-methylene-THF [cytosol] <=> 5,10-methylene-THF [mitochondria]

608. Transport by ABCa11 into Extracellular Space
   5,10-methylene-THF [cytosol] + ATP [cytosol] + H2O [cytosol] => ADP [cytosol] + H+ [cytosol] + Pi [cytosol] + 5,10-methylene-THF [extracellular]
   Genes: ABCB4 or ABCC2 or ABCC1 or ABCC5 or ABCG2 or ABCC11 or ABCC4
   Evidence: PMID 21568705

609. Transport by Pcet into Extracellular Space
   H+ [extracellular] + 5,10-methylene-THF [extracellular] => 5,10-methylene-THF [cytosol] + H+ [cytosol]
   Genes: SLC46A1
   Evidence: PMID 24653705, 23609145 Closed in the default model.

610. Transport by Folr into Extracellular Space, EC 3.6.3.44
   5,10-methylene-THF [extracellular] => 5,10-methylene-THF [cytosol]
   Genes: FOLR1 or FOLR3 or FOLR2
   Evidence: PMID 21568705 Closed in the default model.

611. MAR07687
   3 hydroxide [extracellular] + thiamin-PPP [cytosol] => 3 hydroxide [cytosol] + thiamin-PPP [extracellular]
   Genes: SLC19A1
   Evidence: PMID 9602167 Closed in the default model.

612. Tetrahydrofolate Transport via Anion Antiport
   H2O [cytosol] + THF [extracellular] => H2O [extracellular] + THF [cytosol]
   Genes: SLC19A1
   Evidence: PMID 11375437, 14770311 Closed in the default model.

613. MAR03952
   THF [cytosol] <=> THF [mitochondria]

614. MAR08134
   THF [cytosol] <=> THF [lysosome]

615. MAR06524
   chloride [extracellular] + Na+ [extracellular] => chloride [cytosol] + Na+ [cytosol]
   Genes: SLC12A3 Closed in the default model.

616. MAR06525
   chloride [extracellular] + HCO3- [cytosol] => chloride [cytosol] + HCO3- [extracellular]
   Genes: SLC4A1 or CELSR3 or SLC26A4 or SLC26A3 or SLC4A9 or SLC4A3 or SLC4A2 Closed in the default model.

617. MAR06526
   2 chloride [extracellular] + Na+ [extracellular] + NH4+ [extracellular] => 2 chloride [cytosol] + Na+ [cytosol] + NH4+ [cytosol]
   Genes: SLC12A2 or SLC12A1

618. MAR06527
   chloride [extracellular] + NH4+ [extracellular] => chloride [cytosol] + NH4+ [cytosol]
   Genes: SLC12A7 or SLC12A4 or SLC12A6 Closed in the default model.

619. MAR06532
   2 chloride [extracellular] + HCO3- [cytosol] => 2 chloride [cytosol] + HCO3- [extracellular]
   Genes: SLC4A8 or SLC4A10 or SLC26A6 Closed in the default model.

620. MAR06534
   chloride [extracellular] + 2 HCO3- [cytosol] => chloride [cytosol] + 2 HCO3- [extracellular]
   Genes: SLC26A8 or SLC26A7 or SLC26A2 or SLC26A9 Closed in the default model.

621. MAR08671
   chloride [extracellular] + 2 iodide [cytosol] => chloride [cytosol] + 2 iodide [extracellular]
   Genes: SLC26A4

622. MAR06989
   iodide [extracellular] + Na+ [extracellular] => iodide [cytosol] + Na+ [cytosol]
   Genes: SLC5A5 Closed in the default model.

623. MAR07739
   iodide [cytosol] => iodide [extracellular]
   Genes: SLC5A8 Closed in the default model.

624. MAR08924
   iodide [extracellular] + 2 Na+ [extracellular] => iodide [cytosol] + 2 Na+ [cytosol]
   Genes: SLC5A5 Closed in the default model.

625. MAR06990
   iodide [cytosol] <=> iodide [endoplasmic reticulum]

626. MAR09591
   alanine [extracellular] + chloride [extracellular] + 2 Na+ [extracellular] => alanine [cytosol] + chloride [cytosol] + 2 Na+ [cytosol]
   Genes: SLC6A9 or SLC6A14 Closed in the default model.

627. MAR05458
   alanine [cytosol] + glycine [extracellular] => alanine [extracellular] + glycine [cytosol]
   Genes: SLC7A5 or SLC7A10 or SLC3A2
   Evidence: PMID 14770309, 14770310 Closed in the default model.

628. MAR05077
   alanine [extracellular] => alanine [cytosol]
   Genes: (SLC7A8 and SLC3A2) or SLC7A2 or SLC7A5 or SLC36A1 or SLC7A10 or SLC7A1 or SLC43A1 or SLC7A7 or SLC7A3 or SLC43A2
   Evidence: PMID 12930836, 16288981, 911815, 10049700, 10574970, 11389679, 11557028, 11564694, 12824232, 14574404 Closed in the default model.

629. MAR05473
   alanine [cytosol] + glutamine [extracellular] => alanine [extracellular] + glutamine [cytosol]
   Genes: SLC7A5 or SLC7A10 or SLC3A2
   Evidence: PMID 14770309, 14770310 Closed in the default model.

630. MAR05305
   alanine [extracellular] + Na+ [extracellular] => alanine [cytosol] + Na+ [cytosol]
   Genes: SLC7A2 or SLC6A15 or SLC1A5 or SLC38A1 or SLC1A4 or SLC38A2 or SLC38A4 or SLC7A1 or SLC7A3 or SLC6A19 or SLC6A14
   Evidence: PMID 12845534, 10823827, 11452978, 15632147 Closed in the default model.

631. MAR05474
   alanine [cytosol] + serine [extracellular] => alanine [extracellular] + serine [cytosol]
   Genes: SLC7A5
   Evidence: PMID 14770309, 14770310 Closed in the default model.

632. MAR05307
   alanine [extracellular] + H+ [cytosol] + 2 Na+ [extracellular] => alanine [cytosol] + H+ [extracellular] + 2 Na+ [cytosol]
   Genes: SLC38A5 or SLC38A3

633. MAR05475
   alanine [cytosol] + methionine [extracellular] => alanine [extracellular] + methionine [cytosol]
   Genes: SLC7A5
   Evidence: PMID 14770309, 14770310 Closed in the default model.

634. MAR05602
   alanine [extracellular] + glycine [cytosol] + Na+ [extracellular] => alanine [cytosol] + glycine [extracellular] + Na+ [cytosol]
   Genes: SLC7A6 or SLC7A5
   Evidence: PMID 14770309, 14770310 Closed in the default model.

635. MAR05476
   alanine [cytosol] + tryptophan [extracellular] => alanine [extracellular] + tryptophan [cytosol]
   Genes: SLC7A5
   Evidence: PMID 14770309, 14770310 Closed in the default model.

636. MAR05603
   alanine [extracellular] + glutamine [cytosol] + Na+ [extracellular] => alanine [cytosol] + glutamine [extracellular] + Na+ [cytosol]
   Genes: SLC7A6 or SLC1A5
   Evidence: PMID 14770309, 14770310 Closed in the default model.

637. MAR05477
   alanine [cytosol] + phenylalanine [extracellular] => alanine [extracellular] + phenylalanine [cytosol]
   Genes: SLC7A5
   Evidence: PMID 14770309, 14770310 Closed in the default model.

638. MAR05604
   alanine [extracellular] + Na+ [extracellular] + serine [cytosol] => alanine [cytosol] + Na+ [cytosol] + serine [extracellular]
   Genes: SLC7A6 or SLC1A5 or SLC1A4
   Evidence: PMID 14770309, 14770310 Closed in the default model.

639. MAR05478
   alanine [cytosol] + tyrosine [extracellular] => alanine [extracellular] + tyrosine [cytosol]
   Genes: SLC7A5
   Evidence: PMID 14770309, 14770310 Closed in the default model.

640. MAR05605
   alanine [extracellular] + methionine [cytosol] + Na+ [extracellular] => alanine [cytosol] + methionine [extracellular] + Na+ [cytosol]
   Genes: SLC7A6 or SLC7A5
   Evidence: PMID 14770309, 14770310 Closed in the default model.

641. MAR05479
   alanine [cytosol] + cysteine [extracellular] => alanine [extracellular] + cysteine [cytosol]
   Genes: SLC7A5
   Evidence: PMID 14770309, 14770310 Closed in the default model.

642. MAR05606
   alanine [extracellular] + Na+ [extracellular] + tryptophan [cytosol] => alanine [cytosol] + Na+ [cytosol] + tryptophan [extracellular]
   Genes: SLC7A6 or SLC7A5
   Evidence: PMID 14770309, 14770310 Closed in the default model.

643. MAR05480
   alanine [cytosol] + leucine [extracellular] => alanine [extracellular] + leucine [cytosol]
   Genes: SLC7A5
   Evidence: PMID 14770309, 14770310 Closed in the default model.

644. MAR05607
   alanine [extracellular] + Na+ [extracellular] + phenylalanine [cytosol] => alanine [cytosol] + Na+ [cytosol] + phenylalanine [extracellular]
   Genes: SLC7A6 or SLC7A5
   Evidence: PMID 14770309, 14770310 Closed in the default model.

645. MAR05481
   alanine [cytosol] + proline [extracellular] => alanine [extracellular] + proline [cytosol]
   Genes: SLC7A5
   Evidence: PMID 14770309, 14770310 Closed in the default model.

646. MAR05608
   alanine [extracellular] + Na+ [extracellular] + tyrosine [cytosol] => alanine [cytosol] + Na+ [cytosol] + tyrosine [extracellular]
   Genes: SLC7A6 or SLC7A5
   Evidence: PMID 14770309, 14770310 Closed in the default model.